One subsystem of Path2Models BMID000000142034, a genome-scale metabolic model of Pseudomonas putida (strain W619): 25 reactions and 33 genes.
The model assigns no subsystems; reactions are grouped by the KEGG pathway of their KEGG reaction, so a group may be only a fragment of its pathway. Arrows are two-way because the pipeline did not curate directions.

1. butanoyl-CoA:acetyl-CoA C-butanoyltransferase, EC 2.3.1.155, 2.3.1.16, 2.3.1.9
   CoA + 3-oxohexanoyl-CoA <-> acetyl-CoA(4-) + butanoyl-CoA  (intracellular)
   Genes: PputW619_0803 or PputW619_2050 or PputW619_2196 or PputW619_3344 or PputW619_3456 or PputW619_4582 or PputW619_1653 or PputW619_2629
   KEGG R01177

2. Hexanoyl-CoA:acetyl-CoA C-acyltransferase, EC 2.3.1.155, 2.3.1.16, 2.3.1.9
   CoA + 3-oxooctanoyl-CoA <-> acetyl-CoA(4-) + hexanoyl-CoA  (intracellular)
   Genes: PputW619_1653 or PputW619_2629
   KEGG R04747

3. Octanoyl-CoA:acetyl-CoA C-acyltransferase, EC 2.3.1.155, 2.3.1.16, 2.3.1.9
   CoA + 3-oxodecanoyl-CoA <-> acetyl-CoA(4-) + octanoyl-CoA(4-)  (intracellular)
   Genes: PputW619_1653 or PputW619_2629
   KEGG R03778

4. Decanoyl-CoA:acetyl-CoA C-acyltransferase, EC 2.3.1.155, 2.3.1.16, 2.3.1.9
   CoA + 3-oxolauroyl-CoA <-> acetyl-CoA(4-) + decanoyl-CoA  (intracellular)
   Genes: PputW619_1653 or PputW619_2629
   KEGG R04742

5. Lauroyl-CoA:acetyl-CoA C-acyltransferase, EC 2.3.1.155, 2.3.1.16, 2.3.1.9
   CoA + 3-oxotetradecanoyl-CoA <-> acetyl-CoA(4-) + lauroyl-CoA(4-)  (intracellular)
   Genes: PputW619_1653 or PputW619_2629
   KEGG R03858

6. myristoyl-CoA:acetylCoA C-myristoyltransferase, EC 2.3.1.155, 2.3.1.16, 2.3.1.9
   CoA + 3-oxopalmitoyl-CoA(4-) <-> acetyl-CoA(4-) + myristoyl-CoA(4-)  (intracellular)
   Genes: PputW619_1653 or PputW619_2629
   KEGG R03991

7. trans-Tetradec-2-enoyl-CoA reductase, EC 1.3.1.38, 1.3.1.8
   H(+) + NADPH + trans-tetradec-2-enoyl-CoA <-> myristoyl-CoA(4-) + NADP(+)  (intracellular)
   Genes: PputW619_1503 or PputW619_3046 or PputW619_3063 or PputW619_3347 or PputW619_4651
   KEGG R03989

8. hexadecanoyl-CoA:NADP+ trans-2-oxidoreductase, EC 1.3.1.38, 1.3.1.8
   H(+) + (E)-hexadec-2-enoyl-CoA + NADPH <-> NADP(+) + palmitoyl-CoA  (intracellular)
   Genes: PputW619_1503 or PputW619_3046 or PputW619_3063 or PputW619_3347 or PputW619_4651
   KEGG R01278

9. trans-Dodec-2-enoyl-CoA reductase, EC 1.3.1.38, 1.3.1.8
   H(+) + NADPH + trans-dodec-2-enoyl-CoA(4-) <-> lauroyl-CoA(4-) + NADP(+)  (intracellular)
   Genes: PputW619_1503 or PputW619_3046 or PputW619_3063 or PputW619_3347 or PputW619_4651
   KEGG R03856

10. trans-Dec-2-enoyl-CoA reductase, EC 1.3.1.38, 1.3.1.8
   H(+) + trans-dec-2-enoyl-CoA + NADPH <-> decanoyl-CoA + NADP(+)  (intracellular)
   Genes: PputW619_1503 or PputW619_3046 or PputW619_3063 or PputW619_3347 or PputW619_4651
   KEGG R04753

11. trans-Oct-2-enoyl-CoA reductase, EC 1.3.1.38, 1.3.1.8
   H(+) + NADPH + trans-oct-2-enoyl-CoA <-> octanoyl-CoA(4-) + NADP(+)  (intracellular)
   Genes: PputW619_1503 or PputW619_3046 or PputW619_3063 or PputW619_3347 or PputW619_4651
   KEGG R03776

12. trans-Hex-2-enoyl-CoA reductase, EC 1.3.1.38, 1.3.1.8
   H(+) + NADPH + trans-hex-2-enoyl-CoA <-> NADP(+) + hexanoyl-CoA  (intracellular)
   Genes: PputW619_0517 or PputW619_1503 or PputW619_3046 or PputW619_3063 or PputW619_3347 or PputW619_4651
   KEGG R06985

13. Palmitoyl-CoA hydrolase, EC 3.1.2.2, 3.1.2.22
   H2O + palmitoyl-CoA <-> H(+) + palmitate + CoA  (intracellular)
   Genes: PputW619_0143 or PputW619_0658 or PputW619_1760 or PputW619_3844 or PputW619_3845
   KEGG R01274

14. (S)-hydroxyhexanoyl-CoA:NAD+ oxidoreductase, EC 1.1.1.211, 1.1.1.35
   H(+) + NADH(2-) + 3-oxohexanoyl-CoA <-> (S)-3-hydroxyhexanoyl-CoA + NAD(+)  (intracellular)
   Genes: PputW619_1652
   KEGG R04748

15. (S)-Hydroxyhexanoyl-CoA hydro-lyase, EC 4.2.1.-, 4.2.1.17, 4.2.1.74
   H2O + trans-hex-2-enoyl-CoA <-> (S)-3-hydroxyhexanoyl-CoA  (intracellular)
   Genes: PputW619_1454 or PputW619_1652 or PputW619_1841 or PputW619_2625 or PputW619_3343 or PputW619_3454
   KEGG R04749

16. (S)-hydroxyoctanoyl-CoA:NAD+ oxidoreductase, EC 1.1.1.211, 1.1.1.35
   H(+) + NADH(2-) + 3-oxooctanoyl-CoA <-> (S)-3-hydroxyoctanoyl-CoA + NAD(+)  (intracellular)
   Genes: PputW619_1652
   KEGG R04745

17. (S)-Hydroxyoctanoyl-CoA hydro-lyase, EC 4.2.1.17, 4.2.1.74
   H2O + trans-oct-2-enoyl-CoA <-> (S)-3-hydroxyoctanoyl-CoA  (intracellular)
   Genes: PputW619_1454 or PputW619_1652 or PputW619_1841 or PputW619_2625 or PputW619_3343 or PputW619_3454
   KEGG R04746

18. (S)-hydroxydecanoyl-CoA:NAD+ oxidoreductase, EC 1.1.1.211, 1.1.1.35
   H(+) + NADH(2-) + 3-oxodecanoyl-CoA <-> (S)-3-hydroxydecanoyl-CoA + NAD(+)  (intracellular)
   Genes: PputW619_1652
   KEGG R04743

19. (S)-Hydroxydecanoyl-CoA hydro-lyase, EC 4.2.1.17, 4.2.1.74
   H2O + trans-dec-2-enoyl-CoA <-> (S)-3-hydroxydecanoyl-CoA  (intracellular)
   Genes: PputW619_1454 or PputW619_1652 or PputW619_1841 or PputW619_2625 or PputW619_3343 or PputW619_3454 or MetaCyc_GHHJ_1065_MONOMER or MetaCyc_GHHJ_1475_MONOMER or MetaCyc_GHHJ_1885_MONOMER or MetaCyc_GHHJ_2670_MONOMER or MetaCyc_GHHJ_2683_MONOMER or MetaCyc_GHHJ_2928_MONOMER or MetaCyc_GHHJ_3387_MONOMER or MetaCyc_GHHJ_3505_MONOMER
   KEGG R04744

20. (S)-3-hydroxydodecanoyl-CoA:NAD+ oxidoreductase, EC 1.1.1.211, 1.1.1.35
   H(+) + NADH(2-) + 3-oxolauroyl-CoA <-> (S)-3-hydroxylauroyl-CoA + NAD(+)  (intracellular)
   Genes: PputW619_1652
   KEGG R04741

21. (S)-3-Hydroxydodecanoyl-CoA hydro-lyase, EC 4.2.1.17, 4.2.1.74
   H2O + trans-dodec-2-enoyl-CoA(4-) <-> (S)-3-hydroxylauroyl-CoA  (intracellular)
   Genes: PputW619_1454 or PputW619_1652 or PputW619_1841 or PputW619_2625 or PputW619_3343 or PputW619_3454
   KEGG R04170

22. (S)-3-Hydroxytetradecanoyl-CoA:NAD+ oxidoreductase, EC 1.1.1.211, 1.1.1.35
   H(+) + NADH(2-) + 3-oxotetradecanoyl-CoA <-> (S)-3-hydroxytetradecanoyl-CoA + NAD(+)  (intracellular)
   Genes: PputW619_1652
   KEGG R04739

23. (S)-3-Hydroxytetradecanoyl-CoA hydro-lyase, EC 4.2.1.17, 4.2.1.74
   H2O + trans-tetradec-2-enoyl-CoA <-> (S)-3-hydroxytetradecanoyl-CoA  (intracellular)
   Genes: PputW619_1454 or PputW619_1652 or PputW619_1841 or PputW619_2625 or PputW619_3343 or PputW619_3454
   KEGG R04740

24. (S)-3-Hydroxyhexadecanoyl-CoA:NAD+ oxidoreductase, EC 1.1.1.211, 1.1.1.35
   H(+) + NADH(2-) + 3-oxopalmitoyl-CoA(4-) <-> NAD(+) + (S)-3-hydroxypalmitoyl-CoA  (intracellular)
   Genes: PputW619_1652
   KEGG R04737

25. (S)-3-Hydroxyhexadecanoyl-CoA hydro-lyase, EC 4.2.1.17, 4.2.1.74
   H2O + (E)-hexadec-2-enoyl-CoA <-> (S)-3-hydroxypalmitoyl-CoA  (intracellular)
   Genes: PputW619_1454 or PputW619_1652 or PputW619_1841 or PputW619_2625 or PputW619_3343 or PputW619_3454
   KEGG R04738

Genes: PputW619_0803, PputW619_2050, PputW619_2196, PputW619_3344, PputW619_3456, PputW619_4582, PputW619_1653, PputW619_2629, PputW619_1652, PputW619_1454, PputW619_1841, PputW619_2625, PputW619_3343, PputW619_3454, MetaCyc_GHHJ_1065_MONOMER, MetaCyc_GHHJ_1475_MONOMER, MetaCyc_GHHJ_1885_MONOMER, MetaCyc_GHHJ_2670_MONOMER, MetaCyc_GHHJ_2683_MONOMER, MetaCyc_GHHJ_2928_MONOMER, MetaCyc_GHHJ_3387_MONOMER, MetaCyc_GHHJ_3505_MONOMER, PputW619_0143, PputW619_0658, PputW619_1760, PputW619_3844, PputW619_3845, PputW619_1503, PputW619_3046, PputW619_3063, PputW619_3347, PputW619_4651, PputW619_0517

Subsystem: Fatty acid elongation